A KEGG organism pathway
Organism: Pseudomonas syringae pv. syringae B728a (Prokaryotes > Bacteria > other Gammaproteobacteria > Pseudomonas)
Derived from the reference map by orthology, which does not show that the pathway is active here.

Reactions:
Feruloyl-CoA => 4-Hydroxy-3-methoxyphenyl-beta-hydroxypropanoyl-CoA. Feruloyl-CoA + H2O <=> 4-Hydroxy-3-methoxyphenyl-beta-hydroxypropanoyl-CoA (R05772, EC 4.1.2.61). Catalysed by feruloyl-CoA hydratase/lyase: Psyr_2728.
4-Hydroxy-3-methoxyphenyl-beta-hydroxypropanoyl-CoA <=> 4-Hydroxy-3-methoxy-benzaldehyde + Acetyl-CoA (R05773, EC 4.1.2.61). Catalysed by feruloyl-CoA hydratase/lyase: Psyr_2728.

Name of this pathway: Biosynthesis of various alkaloids - Pseudomonas syringae pv. syringae B728a
KEGG pathway psb00996
Class: Metabolism > Biosynthesis of other secondary metabolites
